One subsystem of MAG4 (Sahak212/metabolic_models), a genome-scale metabolic model of an organism or community that the file does not name: 63 reactions and 14 genes.

1. L-Leucine:2-oxoglutarate aminotransferase, EC 2.6.1.42
   2-Oxoglutarate + L-Leucine <=> L-Glutamate + 4MOP  (cytosol)
   Genes: contig_5_15017_14181

2. L-Valine:2-oxoglutarate aminotransferase, EC 2.6.1.42
   2-Oxoglutarate + L-Valine <=> L-Glutamate + 3-Methyl-2-oxobutanoate  (cytosol)
   Genes: contig_5_15017_14181

3. L-Isoleucine:2-oxoglutarate aminotransferase, EC 2.6.1.42
   2-Oxoglutarate + L-Isoleucine <=> L-Glutamate + 3MOP  (cytosol)
   Genes: contig_5_15017_14181

4. Dodecanoyl-[acyl-carrier protein]:malonyl-CoA C-acyltransferase(decarboxylating, oxoacyl- and enoyl-reducing), EC 2.3.1.85, 2.3.1.86
   H+ + NADH + (2E)-Dodecenoyl-[acp] => NAD + Dodecanoyl-ACP  (cytosol)
   Genes: contig_1_38760_37165 or contig_2_708252_709670 or contig_2_866264_867715 or contig_3_343705_345117 or contig_4_751444_749849 or contig_4_18265_17351

5. dodecanoyl-[acyl-carrier-protein]:malonyl-[acyl-carrier-protein] C-acyltransferase (decarboxylating), EC 2.3.1.85, 2.3.1.86
   H+ + Dodecanoyl-ACP + Malonyl-acyl-carrierprotein- => CO2 + 3-oxotetradecanoyl-acp + ACP  (cytosol)
   Genes: contig_1_38760_37165 or contig_2_708252_709670 or contig_2_866264_867715 or contig_3_343705_345117 or contig_4_751444_749849 or contig_4_15291_14071 or contig_4_19267_18299

6. (3R)-3-Hydroxytetradecanoyl-[acyl-carrier-protein]:NADP+ oxidoreductase, EC 2.3.1.85, 2.3.1.86
   NADP + HMA <=> H+ + NADPH + 3-oxotetradecanoyl-acp  (cytosol)
   Genes: contig_1_38760_37165 or contig_2_708252_709670 or contig_2_866264_867715 or contig_3_343705_345117 or contig_4_751444_749849 or contig_4_16378_15635

7. Dodecanoyl-[acyl-carrier-protein] hydrolase, EC 3.1.2.21
   H2O + Dodecanoyl-ACP => H+ + ACP + ddca  (cytosol)
   Genes: contig_2_277921_275834 or contig_4_418938_416581

8. (3R)-3-Hydroxybutanoyl-[acyl-carrier-protein] hydro-lyase, EC 4.2.1.59, 4.2.1.58, 4.2.1.60, 4.2.1.61
   (R)-3-Hydroxybutanoyl-[acyl-carrier protein] => H2O + But-2-enoyl-[acyl-carrier protein]  (cytosol)
   Genes: contig_4_1415080_1414658

9. Butyryl-[acyl-carrier protein]:malonyl-CoA C-acyltransferase(decarboxylating, oxoacyl- and enoyl-reducing), EC 2.3.1.85, 2.3.1.86
   H+ + NADH + But-2-enoyl-[acyl-carrier protein] => NAD + Butyryl-ACP  (cytosol)
   Genes: contig_1_38760_37165 or contig_2_708252_709670 or contig_2_866264_867715 or contig_3_343705_345117 or contig_4_751444_749849 or contig_4_18265_17351

10. butyryl-[acyl-carrier protein]:malonyl-[acyl-carrier-protein] C-acyltransferase (decarboxylating), EC 2.3.1.85, 2.3.1.86
   H+ + Butyryl-ACP + Malonyl-acyl-carrierprotein- => CO2 + 3-Oxohexanoyl-[acp] + ACP  (cytosol)
   Genes: contig_1_38760_37165 or contig_2_708252_709670 or contig_2_866264_867715 or contig_3_343705_345117 or contig_4_751444_749849 or contig_4_15291_14071 or contig_4_19267_18299

11. (3R)-3-Hydroxyhexanoyl-[acyl-carrier-protein]:NADP+ oxidoreductase, EC 2.3.1.85, 2.3.1.86
   NADP + D-3-Hydroxyhexanoyl-[acp] <=> H+ + NADPH + 3-Oxohexanoyl-[acp]  (cytosol)
   Genes: contig_1_38760_37165 or contig_2_708252_709670 or contig_2_866264_867715 or contig_3_343705_345117 or contig_4_751444_749849 or contig_4_16378_15635

12. 3-hydroxyacyl-[acyl-carrier-protein] dehydratase (n-C4:0), EC 4.2.1.59, 4.2.1.58, 4.2.1.60, 4.2.1.61
   (R)-3-Hydroxyacyl-[acyl-carrier protein] <=> H2O + But-2-enoyl-[acyl-carrier protein]  (cytosol)
   Genes: contig_4_1415080_1414658

13. (3R)-3-Hydroxybutanoyl-[acyl-carrier-protein] hydro-lyase, EC 2.3.1.85, 2.3.1.86
   D-3-Hydroxyhexanoyl-[acp] <=> H2O + (2E)-Hexenoyl-[acp]  (cytosol)
   Genes: contig_1_38760_37165 or contig_2_708252_709670 or contig_2_866264_867715 or contig_3_343705_345117 or contig_4_751444_749849 or contig_4_1415080_1414658

14. Hexanoyl-[acyl-carrier protein]:malonyl-CoA C-acyltransferase(decarboxylating, oxoacyl- and enoyl-reducing), EC 2.3.1.85, 2.3.1.86
   H+ + NADH + (2E)-Hexenoyl-[acp] => NAD + Hexanoyl-ACP  (cytosol)
   Genes: contig_1_38760_37165 or contig_2_708252_709670 or contig_2_866264_867715 or contig_3_343705_345117 or contig_4_751444_749849 or contig_4_18265_17351

15. hexanoyl-[acyl-carrier protein]:malonyl-[acyl-carrier-protein] C-acyltransferase (decarboxylating), EC 2.3.1.85, 2.3.1.86
   H+ + Hexanoyl-ACP + Malonyl-acyl-carrierprotein- => CO2 + 3-oxooctanoyl-acp + ACP  (cytosol)
   Genes: contig_1_38760_37165 or contig_2_708252_709670 or contig_2_866264_867715 or contig_3_343705_345117 or contig_4_751444_749849 or contig_4_15291_14071 or contig_4_19267_18299

16. (3R)-3-Hydroxyoctanoyl-[acyl-carrier-protein]:NADP+ oxidoreductase, EC 2.3.1.85, 2.3.1.86
   NADP + (R)-3-Hydroxyoctanoyl-[acyl-carrier protein] <=> H+ + NADPH + 3-oxooctanoyl-acp  (cytosol)
   Genes: contig_1_38760_37165 or contig_2_708252_709670 or contig_2_866264_867715 or contig_3_343705_345117 or contig_4_751444_749849 or contig_4_16378_15635

17. Hexanoyl-[acyl-carrier protein]:oxoacyl- and enoyl-reducing and thioester-hydrolysing), EC 2.3.1.86, 2.3.1.85
   H+ + NADPH + (2E)-Hexenoyl-[acp] => NADP + Hexanoyl-ACP  (cytosol)
   Genes: contig_1_38760_37165 or contig_2_708252_709670 or contig_2_866264_867715 or contig_3_343705_345117 or contig_4_751456_749855 or contig_4_18265_17351

18. (3R)-3-Hydroxypalmitoyl-[acyl-carrier-protein] hydro-lyase, EC 2.3.1.85, 2.3.1.86
   R-3-hydroxypalmitoyl-acyl-carrierprotein- <=> H2O + (2E)-Hexadecenoyl-[acp]  (cytosol)
   Genes: contig_1_38760_37165 or contig_2_708252_709670 or contig_2_866264_867715 or contig_3_343705_345117 or contig_4_751444_749849 or contig_4_1415080_1414658

19. Hexadecanoyl-[acyl-carrier protein]:malonyl-CoA C-acyltransferase(decarboxylating, oxoacyl- and enoyl-reducing), EC 2.3.1.85, 2.3.1.86
   H+ + NADH + (2E)-Hexadecenoyl-[acp] => NAD + hexadecanoyl-acp  (cytosol)
   Genes: contig_1_38760_37165 or contig_2_708252_709670 or contig_2_866264_867715 or contig_3_343705_345117 or contig_4_751444_749849 or contig_4_18265_17351

20. Hexadecanoyl-[acyl-carrier protein:malonyl-CoA C-acyltransferase(decarboxylating, oxoacyl- and enoyl-reducing and thioester-hydrolysing), EC 2.3.1.86, 2.3.1.85
   H+ + NADPH + (2E)-Hexadecenoyl-[acp] => NADP + hexadecanoyl-acp  (cytosol)
   Genes: contig_1_38760_37165 or contig_2_708252_709670 or contig_2_866264_867715 or contig_3_343705_345117 or contig_4_751456_749855

21. trans hexadecenoyl-[acp] reductase, EC 1.3.1.9
   H+ + NADH + (2E)-Hexadecenoyl-[acp] => NAD + Palmitoyl-ACP  (cytosol)
   Genes: contig_4_18265_17351

22. trans hexadecenoyl-[acp] reductase (NADPH, B-specific), EC 1.3.1.10, 1.3.1.104, 1.3.1.39
   H+ + NADPH + (2E)-Hexadecenoyl-[acp] <=> NADP + Palmitoyl-ACP  (cytosol)
   Genes: contig_4_18265_17351

23. (3R)-3-Hydroxybutanoyl-[acyl-carrier-protein] hydro-lyase, EC 2.3.1.85, 2.3.1.86
   (R)-3-Hydroxyoctanoyl-[acyl-carrier protein] => H2O + (2E)-Octenoyl-[acp]  (cytosol)
   Genes: contig_1_38760_37165 or contig_2_708252_709670 or contig_2_866264_867715 or contig_3_343705_345117 or contig_4_751444_749849 or contig_4_1415080_1414658

24. Octanoyl-[acyl-carrier protein]:malonyl-CoA C-acyltransferase(decarboxylating, oxoacyl- and enoyl-reducing), EC 2.3.1.85, 2.3.1.86
   H+ + NADH + (2E)-Octenoyl-[acp] => NAD + Octanoyl-ACP  (cytosol)
   Genes: contig_1_38760_37165 or contig_2_708252_709670 or contig_2_866264_867715 or contig_3_343705_345117 or contig_4_751444_749849 or contig_4_18265_17351

25. Octanoyl-[acyl-carrier protein]:malonyl-[acyl-carrier-protein] C-acyltransferase (decarboxylating), EC 2.3.1.85, 2.3.1.86
   H+ + Octanoyl-ACP + Malonyl-acyl-carrierprotein- => CO2 + 3-oxodecanoyl-acp + ACP  (cytosol)
   Genes: contig_1_38760_37165 or contig_2_708252_709670 or contig_2_866264_867715 or contig_3_343705_345117 or contig_4_751444_749849 or contig_4_15291_14071 or contig_4_19267_18299

26. (3R)-3-Hydroxydecanoyl-[acyl-carrier-protein]:NADP+ oxidoreductase, EC 2.3.1.85, 2.3.1.86
   H+ + NADPH + 3-oxodecanoyl-acp => NADP + (R)-3-Hydroxydecanoyl-[acyl-carrier protein]  (cytosol)
   Genes: contig_1_38760_37165 or contig_2_708252_709670 or contig_2_866264_867715 or contig_3_343705_345117 or contig_4_751444_749849 or contig_4_16378_15635

27. (3R)-3-Hydroxybutanoyl-[acyl-carrier-protein] hydro-lyase, EC 2.3.1.85, 2.3.1.86
   (R)-3-Hydroxydecanoyl-[acyl-carrier protein] <=> H2O + (2E)-Decenoyl-[acp]  (cytosol)
   Genes: contig_1_38760_37165 or contig_2_708252_709670 or contig_2_866264_867715 or contig_3_343705_345117 or contig_4_751444_749849 or contig_4_1415080_1414658

28. Decanoyl-[acyl-carrier protein]:malonyl-CoA C-acyltransferase(decarboxylating, oxoacyl- and enoyl-reducing), EC 2.3.1.85, 2.3.1.86
   H+ + NADH + (2E)-Decenoyl-[acp] => NAD + Decanoyl-ACP  (cytosol)
   Genes: contig_1_38760_37165 or contig_2_708252_709670 or contig_2_866264_867715 or contig_3_343705_345117 or contig_4_751444_749849 or contig_4_18265_17351

29. Decanoyl-[acyl-carrier protein]:malonyl-[acyl-carrier-protein] C-acyltransferase (decarboxylating), EC 2.3.1.85, 2.3.1.86
   H+ + Decanoyl-ACP + Malonyl-acyl-carrierprotein- => CO2 + 3-oxododecanoyl-acp + ACP  (cytosol)
   Genes: contig_1_38760_37165 or contig_2_708252_709670 or contig_2_866264_867715 or contig_3_343705_345117 or contig_4_751444_749849 or contig_4_15291_14071 or contig_4_19267_18299

30. (3R)-3-Hydroxydodecanoyl-[acyl-carrier-protein]:NADP+ oxidoreductase, EC 2.3.1.85, 2.3.1.86
   NADP + D-3-Hydroxydodecanoyl-[acp] <=> H+ + NADPH + 3-oxododecanoyl-acp  (cytosol)
   Genes: contig_1_38760_37165 or contig_2_708252_709670 or contig_2_866264_867715 or contig_3_343705_345117 or contig_4_751444_749849 or contig_4_16378_15635

31. fatty-acyl-ACP hydrolase, EC 3.1.2.14
   H2O + Decanoyl-ACP => H+ + ACP + Decanoate  (cytosol)

32. Decanoyl-[acyl-carrier protein]:malonyl-CoA C-acyltransferase(decarboxylating, oxoacyl- and enoyl-reducing and thioester-hydrolysing), EC 2.3.1.86, 2.3.1.85
   H+ + NADPH + (2E)-Decenoyl-[acp] => NADP + Decanoyl-ACP  (cytosol)
   Genes: contig_1_38760_37165 or contig_2_708252_709670 or contig_2_866264_867715 or contig_3_343705_345117 or contig_4_751456_749855

33. fatty-acyl-ACP hydrolase, EC 3.1.2.14
   H2O + Octanoyl-ACP => H+ + ACP + octanoate  (cytosol)

34. Octanoyl-[acyl-carrier protein]:malonyl-CoA C-acyltransferase(decarboxylating, oxoacyl- and enoyl-reducing and thioester-hydrolysing), EC 2.3.1.86, 2.3.1.85
   H+ + NADPH + (2E)-Octenoyl-[acp] => NADP + Octanoyl-ACP  (cytosol)
   Genes: contig_1_38760_37165 or contig_2_708252_709670 or contig_2_866264_867715 or contig_3_343705_345117 or contig_4_751456_749855 or contig_4_18265_17351

35. (3R)-3-Hydroxypalmitoyl-[acyl-carrier-protein] hydro-lyase, EC 2.3.1.85, 2.3.1.86
   HMA <=> H2O + (2E)-Tetradecenoyl-[acp]  (cytosol)
   Genes: contig_1_38760_37165 or contig_2_708252_709670 or contig_2_866264_867715 or contig_3_343705_345117 or contig_4_751444_749849 or contig_4_1415080_1414658

36. Tetradecanoyl-[acyl-carrier protein]:malonyl-CoA C-acyltransferase(decarboxylating, oxoacyl- and enoyl-reducing), EC 2.3.1.85, 2.3.1.86
   H+ + NADH + (2E)-Tetradecenoyl-[acp] => NAD + Myristoyl-ACP  (cytosol)
   Genes: contig_1_38760_37165 or contig_2_708252_709670 or contig_2_866264_867715 or contig_3_343705_345117 or contig_4_751444_749849 or contig_4_18265_17351

37. Tetradecanoyl-[acyl-carrier protein]:malonyl-[acyl-carrier-protein] C-acyltransferase (decarboxylating), EC 2.3.1.85, 2.3.1.86
   H+ + Myristoyl-ACP + Malonyl-acyl-carrierprotein- => CO2 + 3-oxohexadecanoyl-acp + ACP  (cytosol)
   Genes: contig_1_38760_37165 or contig_2_708252_709670 or contig_2_866264_867715 or contig_3_343705_345117 or contig_4_751444_749849 or contig_4_15291_14071 or contig_4_19267_18299

38. (3R)-3-Hydroxypalmitoyl-[acyl-carrier-protein]:NADP+ oxidoreductase, EC 2.3.1.85, 2.3.1.86
   NADP + R-3-hydroxypalmitoyl-acyl-carrierprotein- <=> H+ + NADPH + 3-oxohexadecanoyl-acp  (cytosol)
   Genes: contig_1_38760_37165 or contig_2_708252_709670 or contig_2_866264_867715 or contig_3_343705_345117 or contig_4_751444_749849 or contig_4_16378_15635

39. fatty-acyl-ACP hydrolase, EC 3.1.2.14
   H2O + Myristoyl-ACP => H+ + ACP + Myristic acid  (cytosol)

40. Tetradecanoyl-[acyl-carrier protein]:malonyl-CoA C-acyltransferase(decarboxylating, oxoacyl- and enoyl-reducing and thioester-hydrolysing), EC 2.3.1.86, 2.3.1.85
   H+ + NADPH + (2E)-Tetradecenoyl-[acp] => NADP + Myristoyl-ACP  (cytosol)
   Genes: contig_1_38760_37165 or contig_2_708252_709670 or contig_2_866264_867715 or contig_3_343705_345117 or contig_4_751456_749855

41. (3R)-3-Hydroxybutanoyl-[acyl-carrier protein]:NADP+ oxidoreductase, EC 2.3.1.85, 2.3.1.86
   NADP + (R)-3-Hydroxybutanoyl-[acyl-carrier protein] <=> H+ + NADPH + Acetoacetyl-ACP  (cytosol)
   Genes: contig_1_38760_37165 or contig_2_708252_709670 or contig_2_866264_867715 or contig_3_343705_345117 or contig_4_751444_749849 or contig_4_16378_15635

42. Acyl-[acyl-carrier-protein]:malonyl-[acyl-carrier-protein] C-acyltransferase (decarboxylating), EC 2.3.1.85, 2.3.1.86
   H+ + Malonyl-acyl-carrierprotein- + Acetyl-ACP => CO2 + Acetoacetyl-ACP + ACP  (cytosol)
   Genes: contig_1_38760_37165 or contig_2_708252_709670 or contig_2_866264_867715 or contig_3_343705_345117 or contig_4_751444_749849 or contig_4_15291_14071 or contig_4_19267_18299

43. Dodecanoyl-[acyl-carrier protein]: malonyl-CoA C-acyltransferase(decarboxylating, oxoacyl- and enoyl-reducing and thioester-hydrolysing), EC 2.3.1.86, 2.3.1.85
   H+ + NADPH + (2E)-Dodecenoyl-[acp] => NADP + Dodecanoyl-ACP  (cytosol)
   Genes: contig_1_38760_37165 or contig_2_708252_709670 or contig_2_866264_867715 or contig_3_343705_345117 or contig_4_751456_749855 or contig_4_18265_17351

44. acyl-[acyl-carrier-protein]:NAD+ oxidoreductase, EC 1.3.1.9
   H+ + NADH + trans-2,3-Dehydroacyl-[acyl-carrier protein] => NAD + Acyl-[acyl-carrier protein]  (cytosol)
   Genes: contig_4_18265_17351

45. Acyl-[acyl-carrier protein]:NADP+ oxidoreductase (A-specific), EC 1.3.1.10, 1.3.1.104, 1.3.1.39
   H+ + NADPH + trans-2,3-Dehydroacyl-[acyl-carrier protein] => NADP + Acyl-[acyl-carrier protein]  (cytosol)
   Genes: contig_4_18265_17351

46. (3R)-3-Hydroxypalmitoyl-[acyl-carrier protein] hydro-lyase, EC 4.2.1.59, 4.2.1.58, 4.2.1.60, 4.2.1.61
   R-3-hydroxypalmitoyl-acyl-carrierprotein- <=> H2O + 2-Hexadecenoyl-[acyl-carrier protein]  (cytosol)
   Genes: contig_4_1415080_1414658

47. rxn07579, EC 1.3.1.9
   H+ + NADH + (2E)-Octadecenoyl-[acp] => NAD + Stearoyl-[acyl-carrier protein]  (cytosol)
   Genes: contig_4_18265_17351

48. RXN-9548, EC 3.1.2.14
   H2O + Stearoyl-[acyl-carrier protein] => H+ + ACP + ocdca  (cytosol)

49. 3-oxoacyl-[acyl-carrier-protein] reductase (n-C12:1), EC 1.1.1.100
   H+ + NADPH + 3-oxo-cis-dodec-5-enoyl-[acyl-carrier protein] <=> NADP + (R)-3-hydroxy-cis-dodec-5-enoyl-[acyl-carrier protein]  (cytosol)
   Genes: contig_4_16378_15635

50. 3-hydroxyacyl-[acyl-carrier-protein] dehydratase (n-C12:1), EC 4.2.1.59, 4.2.1.58, 4.2.1.60, 4.2.1.61
   (R)-3-hydroxy-cis-dodec-5-enoyl-[acyl-carrier protein] => H2O + trans-3-cis-5-dodecenoyl-[acyl-carrier protein]  (cytosol)
   Genes: contig_4_1415080_1414658

51. enoyl-[acyl-carrier-protein] reductase (NADH) (n-C12:1), EC 1.3.1.9
   H+ + NADH + trans-3-cis-5-dodecenoyl-[acyl-carrier protein] <=> NAD + cis-dodec-5-enoyl-[acyl-carrier protein]  (cytosol)
   Genes: contig_4_18265_17351

52. 3-oxoacyl-[acyl-carrier-protein] reductase (n-C14:1), EC 1.1.1.100
   H+ + NADPH + 3-oxo-cis-myristol-7-eoyl-[acyl-carrier protein] <=> NADP + (R)-3-hydroxy-cis-myristol-7-eoyl-[acyl-carrier protein]  (cytosol)
   Genes: contig_4_16378_15635

53. 3-hydroxyacyl-[acyl-carrier-protein] dehydratase (n-C14:1), EC 4.2.1.59, 4.2.1.58, 4.2.1.60, 4.2.1.61
   (R)-3-hydroxy-cis-myristol-7-eoyl-[acyl-carrier protein] => H2O + trans-3-cis-7-myristoleoyl-[acyl-carrier protein]  (cytosol)
   Genes: contig_4_1415080_1414658

54. enoyl-[acyl-carrier-protein] reductase (NADH) (n-C14:1), EC 1.3.1.9
   H+ + NADH + trans-3-cis-7-myristoleoyl-[acyl-carrier protein] <=> NAD + Tetradecenoyl-ACP  (cytosol)
   Genes: contig_4_18265_17351

55. 3-oxoacyl-[acyl-carrier-protein] reductase (n-C16:1), EC 1.1.1.100
   H+ + NADPH + 3-oxo-cis-palm-9-eoyl-[acyl-carrier protein] <=> NADP + (R)-3-hydroxy-cis-palm-9-eoyl-[acyl-carrier protein]  (cytosol)
   Genes: contig_4_16378_15635

56. 3-hydroxyacyl-[acyl-carrier-protein] dehydratase (n-C16:1), EC 4.2.1.59, 4.2.1.58, 4.2.1.60, 4.2.1.61
   (R)-3-hydroxy-cis-palm-9-eoyl-[acyl-carrier protein] => H2O + trans-3-cis-9-palmitoleoyl-[acyl-carrier protein]  (cytosol)
   Genes: contig_4_1415080_1414658

57. enoyl-[acyl-carrier-protein] reductase (NADH) (n-C16:1), EC 1.3.1.9
   H+ + NADH + trans-3-cis-9-palmitoleoyl-[acyl-carrier protein] <=> NAD + Hexadecenoyl-ACP  (cytosol)
   Genes: contig_4_18265_17351

58. 3-oxoacyl-[acyl-carrier-protein] reductase (n-C18:0), EC 1.1.1.100
   H+ + NADPH + 3-Oxooctadecanoyl-[acyl-carrier protein] <=> NADP + R-3-Hydroxyoctadecanoyl-acyl-carrierprotein-  (cytosol)
   Genes: contig_4_16378_15635

59. 3-hydroxyacyl-[acyl-carrier-protein] dehydratase (n-C18:0), EC 4.2.1.59, 4.2.1.58, 4.2.1.60, 4.2.1.61
   R-3-Hydroxyoctadecanoyl-acyl-carrierprotein- => H2O + trans-octadec-2-enoyl-[acyl-carrier protein]  (cytosol)
   Genes: contig_4_1415080_1414658

60. 3-oxoacyl-[acyl-carrier-protein] reductase (n-C18:1), EC 1.1.1.100
   H+ + NADPH + 3-oxo-cis-vacc-11-enoyl-[acyl-carrier protein] <=> NADP + (R)-3-hydroxy-cis-vacc-11-enoyl-[acyl-carrier protein]  (cytosol)
   Genes: contig_4_16378_15635

61. 3-hydroxyacyl-[acyl-carrier-protein] dehydratase (n-C18:1), EC 4.2.1.59, 4.2.1.58, 4.2.1.60, 4.2.1.61
   (R)-3-hydroxy-cis-vacc-11-enoyl-[acyl-carrier protein] => H2O + trans-3-cis-11-vacceoyl-[acyl-carrier protein]  (cytosol)
   Genes: contig_4_1415080_1414658

62. enoyl-[acyl-carrier-protein] reductase (NADH) (n-C18:1), EC 1.3.1.9
   H+ + NADH + trans-3-cis-11-vacceoyl-[acyl-carrier protein] <=> NAD + Octadecenoyl-ACP  (cytosol)
   Genes: contig_4_18265_17351

63. fatty-acyl-ACP hydrolase, EC 3.1.2.14
   H2O + Octadecanoyl-ACP => H+ + ACP + ocdca  (cytosol)

Genes: contig_5_15017_14181, contig_1_38760_37165, contig_2_708252_709670, contig_2_866264_867715, contig_3_343705_345117, contig_4_751444_749849, contig_4_18265_17351, contig_4_1415080_1414658, contig_4_16378_15635, contig_4_15291_14071, contig_4_19267_18299, contig_4_751456_749855, contig_2_277921_275834, contig_4_418938_416581

Subsystem: odd iso-branched-chain fatty acid biosynthesis